One subsystem of Path2Models BMID000000141620, a genome-scale metabolic model of Streptococcus equi subsp. zooepidemicus: 3 reactions and 1 gene.
The model assigns no subsystems; reactions are grouped by the KEGG pathway of their KEGG reaction, so a group may be only a fragment of its pathway. Arrows are two-way because the pipeline did not curate directions.

1. ATP:FMN adenylyltransferase, EC 2.7.7.2
   H(+) + ATP + flavin mononucleotide ⇌ diphosphate(3-) + FAD  (intracellular)
   Genes: SZO_10580

2. ATP:riboflavin 5'-phosphotransferase, EC 2.7.1.26
   H(+) + flavin mononucleotide + ADP ⇌ riboflavin + ATP  (intracellular)
   Genes: SZO_10580

3. CTP:riboflavin 5'-phosphotransferase, EC 2.7.1.161
   H(+) + CDP + flavin mononucleotide ⇌ riboflavin + CTP(3-)  (intracellular)
   Genes: SZO_10580

Subsystem: Riboflavin metabolism